Cell wall biosynthesis in Staphylococcus aureus subsp aureus CIG1750
Subsystem of AGORA2 Staphylococcus aureus subsp aureus CIG1750, a genome-scale metabolic model of Staphylococcus aureus subsp aureus CIG1750, version 2.01. It holds 74 reactions and 32 genes.

- N-Acetyl-beta-D-mannosaminyl-1,4-N-acetyl-D- glucosaminyldiphosphoundecaprenol + 45 CDPglycerol <=> 45 CMP + 45 proton + Prenol-45n teichoic acid in the cytosol. CDP-glycerol polyglycerophosphate glycerophosphotransferase, encoded by unknown gene and DH54_RS10250.
- 45 D-alanine + 45 ATP + Prenol-45n teichoic acid => 45 AMP + 45 Water + 45 Diphosphate + Prenol-45n teichoic acid-alanine substituted in the cytosol. D-alanine-polyphosphoribitol ligase, encoded by DH54_RS11435 and DH54_RS11425 and DH54_RS11430 and DH54_RS11420.
- Peptidoglycan polymer (n-1 subunits) + Prenol-45n teichoic acid-alanine substituted <=> glycerol teichoic acid (n=45), linked, D-ala substituted + Undecaprenyl phosphate in the cytosol. Teichoic acid D-alanine substituted export, encoded by (DH54_RS10240 or DH54_RS17335) and (DH54_RS10245 or DH54_RS17330).
- UDP-N-acetyl-alpha-D-glucosamine(2-) + Undecaprenyl phosphate => UMP + Undecaprenyl diphospho N-acetyl-glucosamine in the cytosol. UDP-N-acetylglucosamine:undecaprenylphosphate N-acetylglucosamine -1-phosphate transferase (EC 2.7.8.33), encoded by DH54_RS10765.
- Water + 30 UDP-N-acetyl-D-galactosamine(2-) + 30 UDPglucose <=> minor teichoic acid (acetylgalactosamine glucose phosphate, n=30) + 30 UDP + 30 UMP in the cytosol. Minor teichoic acid synthesis (n=30), no gene assigned.
- 45 UDP-N-acetyl-D-galactosamine(2-) + 45 UDP-D-glucuronate <=> 45 proton + teichuronic acid (GlcA + GalNac, 45 repeating unit) + 45 UDP + 45 UMP in the cytosol. teichuronic acid n=45 unlinked GalNAc-GlcA repeated, encoded by DH54_RS08305 and unknown genes.
- UDP-N-acetylmuramoyl-L-alanyl-gamma-D-glutamyl-L-lysyl-D-alanyl-D-alanine + Undecaprenyl phosphate => Undecaprenyl-diphospho-N-acetylmuramoyl-L-alanyl-gamma-D-glutamyl-L-lysyl-D-alanyl-D-alanine + UMP in the cytosol. phospho-N-acetylmuramoyl-pentapeptide-transferase (gamma-glutamate) (EC 2.7.8.13), encoded by DH54_RS12890.
- Undecaprenyl-diphospho-N-acetylmuramoyl-L-alanyl-gamma-D-glutamyl-L-lysyl-D-alanyl-D-alanine + UDP-N-acetyl-alpha-D-glucosamine(2-) => proton + Undecaprenyl-diphospho-N-acetylmuramoyl-(N-acetylglucosamine)-L-alanyl-gamma-D-glutamyl-L-lysyl-D-alanyl-D-alanine + UDP in the cytosol. UDP-N-acetylglucosamine-N-acetylmuramyl-(pentapeptide)pyrophosphoryl-undecaprenol N-acetylglucosamine transferase (EC 2.4.1.227), encoded by DH54_RS14040.
- ATP + Ammonium + Undecaprenyl-diphospho-N-acetylmuramoyl-(N-acetylglucosamine)-L-alanyl-gamma-D-glutamyl-L-lysyl-D-alanyl-D-alanine => ADP + proton + hydrogenphosphate + Undecaprenyl-diphospho-N-acetylmuramoyl-(N-acetylglucosamine)-L-alanyl-D-isoglutaminyl-L-lysyl-D-alanyl-D-alanine in the cytosol. glutamine synthetase (uaaGgla) (EC 6.3.1.2), encoded by DH54_RS13520.
- Undecaprenyl phosphate + UDP-N-acetylmuramoyl-L-alanyl-D-glutamyl-meso-2,6-diaminopimeloyl-D-alanyl-D-alanine => Undecaprenyl-diphospho-N-acetylmuramoyl-L-alanyl-D-glutamyl-meso-2,6-diaminopimeloyl-D-alanyl-D-alanine + UMP in the cytosol. phospho-N-acetylmuramoyl-pentapeptide-transferase (meso-2,6-diaminopimelate) (EC 2.7.8.13), encoded by DH54_RS12890.
- UDP-N-acetyl-alpha-D-glucosamine(2-) + Undecaprenyl-diphospho-N-acetylmuramoyl-L-alanyl-D-glutamyl-meso-2,6-diaminopimeloyl-D-alanyl-D-alanine => proton + Undecaprenyl-diphospho-N-acetylmuramoyl-(N-acetylglucosamine)-L-ala-D-glu-meso-2,6-diaminopimeloyl-D-ala-D-ala + UDP in the cytosol. UDP-N-acetylglucosamine-N-acetylmuramyl-(pentapeptide)pyrophosphoryl-undecaprenol N-acetylglucosamine transferase (EC 2.4.1.227), encoded by DH54_RS14040.
- ATP + Ammonium + Undecaprenyl-diphospho-N-acetylmuramoyl-(N-acetylglucosamine)-L-ala-D-glu-meso-2,6-diaminopimeloyl-D-ala-D-ala => ADP + proton + hydrogenphosphate + Undecaprenyl-diphospho-N-acetylmuramoyl-(N-acetylglucosamine)-L-alanyl-D-glutaminyl-meso-2,6-diaminopimeloyl-D-alanyl-D-alanine in the cytosol. glutamine synthetase (uaagmda) (EC 6.3.1.2), encoded by DH54_RS13520.
- Peptidoglycan polymer (n-1 subunits) + proton + Undecaprenyl-diphospho-N-acetylmuramoyl-(N-acetylglucosamine)-L-ala-D-glu-meso-2,6-diaminopimeloyl-D-ala-D-ala => Peptidoglycan polymer (n subunits) + Carbon dioxide + Undecaprenyl diphosphate in the cytosol. Peptidoglycan subunit synthesis, encoded by DH54_RS16515 or DH54_RS14195.
- Water + Undecaprenyl diphosphate => proton + hydrogenphosphate + Undecaprenyl phosphate in the cytosol. undecaprenyl-diphosphatase (EC 3.6.1.27), encoded by DH54_RS10465.
- Peptidoglycan polymer (n-1 subunits) + Prenol-45n teichoic acid-glucose substituted <=> glycerol teichoic acid (n=45), linked, glucose substituted + Undecaprenyl phosphate in the cytosol. Teichoic acid glucose substituted export, encoded by (DH54_RS10240 or DH54_RS17335) and (DH54_RS17330 or DH54_RS10245).
- Peptidoglycan polymer (n-1 subunits) + Prenol-45n teichoic acid <=> glycerol teichoic acid (n=45), linked, unsubstituted + Undecaprenyl phosphate in the cytosol. Teichoic acid unsubstituted export, encoded by (DH54_RS10240 or DH54_RS17335) and (DH54_RS17330 or DH54_RS10245).
- Prenol-45n teichoic acid + 45 UDPglucose <=> 45 proton + Prenol-45n teichoic acid-glucose substituted + 45 UDP in the cytosol. Polyglycerol-phosphate alpha-glucosyltransferase, encoded by DH54_RS09885 or DH54_RS09890 or DH54_RS19110.
- Acetyl-CoA + D-Glucosamine 1-phosphate => N-Acetyl-D-glucosamine 1-phosphate + Coenzyme A + proton in the cytosol. glucosamine-1-phosphate N-acetyltransferase (EC 2.3.1.157), encoded by 931439.3.923_5_4.peg.
- ATP + Ammonium + Undecaprenyl-diphospho-N-acetylmuramoyl-(N-acetylglucosamine)-L-alanyl-D-glutamyl-L-lysyl-D-alanyl-D-alanine => ADP + proton + hydrogenphosphate + Undecaprenyl-diphospho-N-acetylmuramoyl-(N-acetylglucosamine)-L-alanyl-D-glutaminyl-L-lysyl-D-alanyl-D-alanine in the cytosol. glutamine synthetase (uaaAgld) (EC 6.3.1.2), encoded by DH54_RS13520.
- Glycerol 3-phosphate + fa6coa,Iso-C16:0 CoA Isohexadecanoyl-CoA <=> 1-hexadecanoyl-sn-glycerol 3-phosphate + Coenzyme A in the cytosol. Hexadecanoyl(palmitoyl)-glycerol-3-phosphate O-acyltransferase, encoded by DH54_RS13120 and DH54_RS13735.
- 1,2-Diisoheptadecanoyl-sn-glycerol + UDPglucose <=> proton + Monoglucosyl-1,2 diisoheptadecanoylglycerol + UDP in the cytosol. isoheptadecanoyl-UDP-glucosyltransferase (monoglucosyl), encoded by DH54_RS11810.
- Monoglucosyl-1,2 diisoheptadecanoylglycerol + UDPglucose <=> Diglucosyl-1,2 diisoheptadecanoylglycerol + proton + UDP in the cytosol. isoheptadecanoyl-UDP-glucosyltransferase (diglucosyl), encoded by DH54_RS11810.
- 24 CDPglycerol + Diglucosyl-1,2 diisoheptadecanoylglycerol <=> 24 CMP + 24 proton + Isoheptadecanoyllipoteichoic acid (n=24), linked, unsubstituted in the cytosol. isoheptadecanoyl-lipoteichoic acid synthesis (n=24), linked, unsubstituted (EC 2.7.8.12), no gene assigned.
- Isoheptadecanoyllipoteichoic acid (n=24), linked, unsubstituted + 24 UDPglucose <=> 24 proton + Isoheptadecanoyllipoteichoic acid (n=24), linked, glucose substituted + 24 UDP in the cytosol. Isoheptadecanoyl-lipoteichoic acid synthesis n=24 linked glucose substituted, encoded by DH54_RS09885 or DH54_RS09890 or DH54_RS19110.
- 24 D-alanine + 24 ATP + Isoheptadecanoyllipoteichoic acid (n=24), linked, unsubstituted => 24 AMP + 24 Water + Isoheptadecanoyllipoteichoic acid (n=24), linked, D-alanine substituted + 24 Diphosphate in the cytosol. Isoheptadecanoyl-lipoteichoic acid synthesis n=24 unlinked D-alanine substituted, encoded by DH54_RS11435.
- Isoheptadecanoyllipoteichoic acid (n=24), linked, unsubstituted + 24 UDP-N-acetyl-alpha-D-glucosamine(2-) <=> 24 proton + Isoheptadecanoyllipoteichoic acid (n=24), linked, N-acetyl-D-glucosamine + 24 UDP in the cytosol. isoheptadecanoyl-lipoteichoic acid synthesis (n=24), linked, N-acetylglucosamine substituted (EC 2.7.8.-), encoded by DH54_RS10765.
- 1,2-Diisopentadecanoyl-sn-glycerol + UDPglucose <=> proton + Monoglucosyl-1,2 diisopentadecanoylglycerol + UDP in the cytosol. isopentadecanoyl-UDP-glucosyltransferase (monoglucosyl), encoded by DH54_RS11810.
- Monoglucosyl-1,2 diisopentadecanoylglycerol + UDPglucose <=> Diglucosyl-1,2 diisopentadecanoylglycerol + proton + UDP in the cytosol. isopentadecanoyl-UDP-glucosyltransferase (diglucosyl), encoded by DH54_RS11810.
- 1,2-Diisotetradecanoyl-sn-glycerol + UDPglucose <=> proton + Monoglucosyl-1,2 diisotetradecanoylglycerol + UDP in the cytosol. isotetradecanoyl-UDP-glucosyltransferase (monoglucosyl), encoded by DH54_RS11810.
- Monoglucosyl-1,2 diisotetradecanoylglycerol + UDPglucose <=> Diglucosyl-1,2 diisotetradecanoylglycerol + proton + UDP in the cytosol. isotetradecanoyl-UDP-glucosyltransferase (diglucosyl), encoded by DH54_RS11810.
- 1,2-Diisohexadecanoyl-sn-glycerol + UDPglucose <=> proton + Monoglucosyl-1,2 diisohexadecanoylglycerol + UDP in the cytosol. isohexadecanoyl-UDP-glucosyltransferase (monoglucosyl), encoded by DH54_RS11810.
- Monoglucosyl-1,2 diisohexadecanoylglycerol + UDPglucose <=> Diglucosyl-1,2 diisohexadecanoylglycerol + proton + UDP in the cytosol. isohexadecanoyl-UDP-glucosyltransferase (diglucosyl), encoded by DH54_RS11810.
- 1,2-Diacyl-sn-glycerol (ditetradecanoyl, n-C14:0) + UDPglucose <=> proton + Monoglucosyl-1,2 dimyristoylglycerol + UDP in the cytosol. Myristoyl-UDP-glucosyltransferase monoglucosyl, encoded by DH54_RS11810.
- Monoglucosyl-1,2 dimyristoylglycerol + UDPglucose <=> Diglucosyl-1,2 dimyristoylglycerol + proton + UDP in the cytosol. Myristoyl-UDP-glucosyltransferase diglucosyl, encoded by DH54_RS11810.
- D-Glucosamine 1-phosphate <=> D-Glucosamine 6-phosphate in the cytosol. phosphoglucosamine mutase (EC 5.4.2.10), encoded by 931439.3.2836_3.peg or 931439.3.339_3.peg.
- 1,2-Diacyl-sn-glycerol (dihexadecanoyl, n-C16:0) + UDPglucose <=> proton + Monoglucosyl-1,2 dipalmitoylglycerol + UDP in the cytosol. Palmitoyl-UDP-glucosyltransferase monoglucosyl, encoded by DH54_RS11810.
- Monoglucosyl-1,2 dipalmitoylglycerol + UDPglucose <=> Diglucosyl-1,2 dipalmitoylglycerol + proton + UDP in the cytosol. Palmitoyl-UDP-glucosyltransferase diglucosyl, encoded by DH54_RS11810.
- Glycerol 3-phosphate + Stearoyl-CoA (n-C18:0CoA) => 1-octadecanoyl-sn-glycerol 3-phosphate + Coenzyme A in the cytosol. Stearoyl-glycerol-3-phosphate O-acyltransferase, encoded by DH54_RS13120 and DH54_RS13735.
- 1,2-Diacyl-sn-glycerol (dioctadecanoyl, n-C18:0) + UDPglucose => proton + Monoglucosyl-1,2 distearoylglycerol + UDP in the cytosol. Stearoyl-UDP-glucosyltransferase monoglucosyl, encoded by DH54_RS11810.
- Monoglucosyl-1,2 distearoylglycerol + UDPglucose => Diglucosyl-1,2 distearoylglycerol + proton + UDP in the cytosol. Stearoyl-UDP-glucosyltransferase diglucosyl, encoded by DH54_RS11810.
- 24 CDPglycerol + Diglucosyl-1,2 distearoylglycerol <=> 24 CMP + 24 proton + Stearoyllipoteichoic acid (n=24), linked, unsubstituted in the cytosol. stearoyl-lipoteichoic acid synthesis (n=24), linked, unsubstituted (EC 2.7.8.12), no gene assigned.
- Stearoyllipoteichoic acid (n=24), linked, unsubstituted + 24 UDPglucose <=> 24 proton + Stearoyllipoteichoic acid (n=24), linked, glucose substituted + 24 UDP in the cytosol. Stearoyl-lipoteichoic acsd synthesis n=24 linked glucose substituted, encoded by DH54_RS09885 or DH54_RS19110 or DH54_RS09890.
- 24 D-alanine + 24 ATP + Stearoyllipoteichoic acid (n=24), linked, unsubstituted => 24 AMP + 24 Water + 24 Diphosphate + Stearoyllipoteichoic acid (n=24), linked, D-alanine substituted in the cytosol. Stearoyl-lipoteichoic acid synthesis n=24 unlinked D-alanine substituted, encoded by DH54_RS11435.
- Stearoyllipoteichoic acid (n=24), linked, unsubstituted + 24 UDP-N-acetyl-alpha-D-glucosamine(2-) <=> 24 proton + Stearoyllipoteichoic acid (n=24), linked, N-acetyl-D-glucosamine + 24 UDP in the cytosol. stearoyl-lipoteichoic acid synthesis (n=24), linked, N-acetylglucosamine substituted (EC 2.7.8.-), encoded by DH54_RS10765.
- Glycerol 3-phosphate + Tetradecanoyl-CoA (n-C14:0CoA) <=> 1-tetradecanoyl-sn-glycerol 3-phosphate + Coenzyme A in the cytosol. Tetradecanoyl-CoA(myristoyl)-glycerol-3-phosphate O-acyltransferase, encoded by DH54_RS13120 and DH54_RS13735.
- 24 CDPglycerol + Diglucosyl-1,2 dianteisoheptadecanoylglycerol <=> Anteisoheptadecanoyllipoteichoic acid (n=24), linked, unsubstituted + 24 CMP + 24 proton in the cytosol. anteisoheptadecanoyl-lipoteichoic acid synthesis (n=24), linked, unsubstituted (EC 2.7.8.12), no gene assigned.
- Anteisoheptadecanoyllipoteichoic acid (n=24), linked, unsubstituted + 24 UDPglucose <=> Anteisoheptadecanoyllipoteichoic acid (n=24), linked, glucose substituted + 24 proton + 24 UDP in the cytosol. Anteisoheptadecanoyl-lipoteichoic acid synthesis n=24 linked glucose substituted, encoded by DH54_RS09885 or DH54_RS09890 or DH54_RS19110.
- Anteisoheptadecanoyllipoteichoic acid (n=24), linked, unsubstituted + 24 D-alanine + 24 ATP => Anteisoheptadecanoyllipoteichoic acid (n=24), linked, D-alanine substituted + 24 AMP + 24 Water + 24 Diphosphate in the cytosol. Anteisoheptadecanoyl-lipoteichoic acid synthesis n=24 unlinked D-alanine substituted, encoded by DH54_RS11435.
- Anteisoheptadecanoyllipoteichoic acid (n=24), linked, unsubstituted + 24 UDP-N-acetyl-alpha-D-glucosamine(2-) <=> Anteisoheptadecanoyllipoteichoic acid (n=24), linked, N-acetyl-D-glucosamine + 24 proton + 24 UDP in the cytosol. anteisoheptadecanoyl-lipoteichoic acid synthesis (n=24), linked, N-acetylglucosamine substituted (EC 2.7.8.-), encoded by DH54_RS10765.
- Myristoyllipoteichoic acid (n=24), linked, unsubstituted + 24 UDPglucose <=> 24 proton + Myristoyllipoteichoic acid (n=24), linked, glucose substituted + 24 UDP in the cytosol. Myristoyl-lipoteichoic acid synthesis n=24 linked glucose substituted, encoded by DH54_RS09885 or DH54_RS19110 or DH54_RS09890.
- Palmitoyllipoteichoic acid (n=24), linked, unsubstituted + 24 UDPglucose <=> 24 proton + Palmitoyllipoteichoic acid (n=24), linked, glucose substituted + 24 UDP in the cytosol. Palmitoyl-lipoteichoic acid synthesis n=24 linked glucose substituted, encoded by DH54_RS09885 or DH54_RS19110 or DH54_RS09890.
- Anteisopentadecanoyllipoteichoic acid (n=24), linked, unsubstituted + 24 UDPglucose <=> Anteisopentadecanoyllipoteichoic acid (n=24), linked, glucose substituted + 24 proton + 24 UDP in the cytosol. Anteisopentadecanoyl-lipoteichoic acid synthesis n=24 linked glucose substituted, encoded by DH54_RS09885 or DH54_RS09890 or DH54_RS19110.
- Isotetradecanoyllipoteichoic acid (n=24), linked, unsubstituted + 24 UDPglucose <=> 24 proton + Isotetradecanoyllipoteichoic acid (n=24), linked, glucose substituted + 24 UDP in the cytosol. Isotetradecanoyl-lipoteichoic acid synthesis n=24 linked glucose substituted, encoded by DH54_RS09885 or DH54_RS09890 or DH54_RS19110.
- Isopentadecanoyllipoteichoic acid (n=24), linked, unsubstituted + 24 UDPglucose <=> 24 proton + Isopentadecanoyllipoteichoic acid (n=24), linked, glucose substituted + 24 UDP in the cytosol. Isopentadecanoyl-lipoteichoic acid synthesis n=24 linked glucose substituted, encoded by DH54_RS09890 or DH54_RS19110 or DH54_RS09885.
- Isohexadecanoyllipoteichoic acid (n=24), linked, unsubstituted + 24 UDPglucose <=> 24 proton + Isohexadecanoyllipoteichoic acid (n=24), linked, glucose substituted + 24 UDP in the cytosol. Isohexadecanoyl-lipoteichoic acid synthesis n=24 linked glucose substituted, encoded by DH54_RS09885 or DH54_RS19110 or DH54_RS09890.
- 24 D-alanine + 24 ATP + Myristoyllipoteichoic acid (n=24), linked, unsubstituted => 24 AMP + 24 Water + Myristoyllipoteichoic acid (n=24), linked, D-alanine substituted + 24 Diphosphate in the cytosol. Myristoyl-lipoteichoic acid synthesis n=24 unlinked D-alanine substituted, encoded by DH54_RS11435.
- 24 D-alanine + 24 ATP + Palmitoyllipoteichoic acid (n=24), linked, unsubstituted => 24 AMP + 24 Water + Palmitoyllipoteichoic acid (n=24), linked, D-alanine substituted + 24 Diphosphate in the cytosol. Palmitoyl-lipoteichoic acid synthesis n=24 unlinked D-alanine substituted, encoded by DH54_RS11435.
- Anteisopentadecanoyllipoteichoic acid (n=24), linked, unsubstituted + 24 D-alanine + 24 ATP => Anteisopentadecanoyllipoteichoic acid (n=24), linked, D-alanine substituted + 24 AMP + 24 Water + 24 Diphosphate in the cytosol. Anteisopentadecanoyl-lipoteichoic acid synthesis n=24 unlinked D-alanine substituted, encoded by DH54_RS11435.
- 24 D-alanine + 24 ATP + Isotetradecanoyllipoteichoic acid (n=24), linked, unsubstituted => 24 AMP + 24 Water + Isotetradecanoyllipoteichoic acid (n=24), linked, D-alanine substituted + 24 Diphosphate in the cytosol. Isotetradecanoyl-lipoteichoic acid synthesis n=24 unlinked D-alanine substituted, encoded by DH54_RS11435.
- 24 D-alanine + 24 ATP + Isopentadecanoyllipoteichoic acid (n=24), linked, unsubstituted => 24 AMP + 24 Water + Isopentadecanoyllipoteichoic acid (n=24), linked, D-alanine substituted + 24 Diphosphate in the cytosol. Isopentadecanoyl-lipoteichoic acid synthesis n=24 unlinked D-alanine substituted, encoded by DH54_RS11435.
- 24 D-alanine + 24 ATP + Isohexadecanoyllipoteichoic acid (n=24), linked, unsubstituted => 24 AMP + 24 Water + Isohexadecanoyllipoteichoic acid (n=24), linked, D-alanine substituted + 24 Diphosphate in the cytosol. Isohexadecanoyl-lipoteichoic acid synthesis n=24 unlinked D-alanine substituted, encoded by DH54_RS11435.
- Myristoyllipoteichoic acid (n=24), linked, unsubstituted + 24 UDP-N-acetyl-alpha-D-glucosamine(2-) <=> 24 proton + Myristoyllipoteichoic acid (n=24), linked, N-acetyl-D-glucosamine + 24 UDP in the cytosol. myristoyl-lipoteichoic acid synthesis (n=24), linked, N-acetylglucosamine substituted (EC 2.7.8.-), encoded by DH54_RS10765.
- Palmitoyllipoteichoic acid (n=24), linked, unsubstituted + 24 UDP-N-acetyl-alpha-D-glucosamine(2-) <=> 24 proton + Palmitoyllipoteichoic acid (n=24), linked, N-acetyl-D-glucosamine + 24 UDP in the cytosol. palmitoyl-lipoteichoic acid synthesis (n=24), linked, N-acetylglucosamine substituted (EC 2.7.8.-), encoded by DH54_RS10765.
- Anteisopentadecanoyllipoteichoic acid (n=24), linked, unsubstituted + 24 UDP-N-acetyl-alpha-D-glucosamine(2-) <=> Anteisopentadecanoyllipoteichoic acid (n=24), linked, N-acetyl-D-glucosamine + 24 proton + 24 UDP in the cytosol. anteisopentadecanoyl-lipoteichoic acid synthesis (n=24), linked, N-acetylglucosamine substituted (EC 2.7.8.-), encoded by DH54_RS10765.
- Isotetradecanoyllipoteichoic acid (n=24), linked, unsubstituted + 24 UDP-N-acetyl-alpha-D-glucosamine(2-) <=> 24 proton + Isotetradecanoyllipoteichoic acid (n=24), linked, N-acetyl-D-glucosamine + 24 UDP in the cytosol. isotetradecanoyl-lipoteichoic acid synthesis (n=24), linked, N-acetylglucosamine substituted (EC 2.7.8.-), encoded by DH54_RS10765.
- Isopentadecanoyllipoteichoic acid (n=24), linked, unsubstituted + 24 UDP-N-acetyl-alpha-D-glucosamine(2-) <=> 24 proton + Isopentadecanoyllipoteichoic acid (n=24), linked, N-acetyl-D-glucosamine + 24 UDP in the cytosol. isopentadecanoyl-lipoteichoic acid synthesis (n=24), linked, N-acetylglucosamine substituted (EC 2.7.8.-), encoded by DH54_RS10765.
- Isohexadecanoyllipoteichoic acid (n=24), linked, unsubstituted + 24 UDP-N-acetyl-alpha-D-glucosamine(2-) <=> 24 proton + Isohexadecanoyllipoteichoic acid (n=24), linked, N-acetyl-D-glucosamine + 24 UDP in the cytosol. isohexadecanoyl-lipoteichoic acid synthesis (n=24), linked, N-acetylglucosamine substituted (EC 2.7.8.-), encoded by DH54_RS10765.
- proton + Nicotinamide adenine dinucleotide phosphate - reduced + UDP-N-acetyl-3-O-(1-carboxyvinyl)-D-glucosamine => Nicotinamide adenine dinucleotide phosphate + UDP-N-acetylmuramate in the cytosol. UDP-N-acetylenolpyruvoylglucosamine reductase (EC 1.1.1.158), encoded by DH54_RS10720.
- L-alanine + ATP + UDP-N-acetylmuramate => ADP + proton + hydrogenphosphate + UDP-N-acetylmuramoyl-L-alanine in the cytosol. UDP-N-acetylmuramoyl-L-alanine synthetase (EC 6.3.2.8), encoded by DH54_RS16570.
- ATP + D-Glutamate + UDP-N-acetylmuramoyl-L-alanine => ADP + proton + hydrogenphosphate + UDP-N-acetylmuramoyl-L-alanyl-D-glutamate in the cytosol. UDP-N-acetylmuramoyl-L-alanyl-D-glutamate synthetase (EC 6.3.2.9), encoded by DH54_RS12895.
- meso-2,6-Diaminoheptanedioate + ATP + UDP-N-acetylmuramoyl-L-alanyl-D-glutamate => ADP + proton + hydrogenphosphate + UDP-N-acetylmuramoyl-L-alanyl-D-gamma-glutamyl-meso-2,6-diaminopimelate in the cytosol. UDP-N-acetylmuramoyl-L-alanyl-D-glutamyl-meso-2,6-diaminopimelate synthetase (EC 6.3.2.13), no gene assigned.
- D-Alanyl-D-alanine + ATP + UDP-N-acetylmuramoyl-L-alanyl-D-gamma-glutamyl-meso-2,6-diaminopimelate => ADP + proton + hydrogenphosphate + UDP-N-acetylmuramoyl-L-alanyl-D-glutamyl-meso-2,6-diaminopimeloyl-D-alanyl-D-alanine in the cytosol. UDP-N-acetylmuramoyl-L-alanyl-D-glutamyl-meso-2,6-diaminopimeloyl-D-alanyl-D-alanine synthetase (EC 6.3.2.15), no gene assigned.
- Farnesyl diphosphate + 8 Isopentenyl diphosphate => 8 Diphosphate + Undecaprenyl diphosphate in the cytosol. Undecaprenyl diphosphate synthase (EC 2.5.1.31), encoded by DH54_RS13280.
- 2-Octaprenyl-6-methoxy-1,4-benzoquinone + S-Adenosyl-L-methionine => 2-Octaprenyl-3-methyl-6-methoxy-1,4-benzoquinone + S-Adenosyl-L-homocysteine + proton in the cytosol. URFGTT (EC 2.1.1.-), encoded by 931439.3.1929_13.peg or 931439.3.850_13.peg.

Genes: DH54_RS10765, DH54_RS11435, DH54_RS11425, DH54_RS11430, DH54_RS11420, DH54_RS10250, 931439.3.923_5_4.peg, DH54_RS13520, DH54_RS13120, DH54_RS13735, DH54_RS11810, DH54_RS12890, DH54_RS16515, DH54_RS14195, 931439.3.2836_3.peg, 931439.3.339_3.peg, DH54_RS09885, DH54_RS09890, DH54_RS19110, DH54_RS10240, DH54_RS17335, DH54_RS10245, DH54_RS17330, DH54_RS08305, DH54_RS14040, DH54_RS12895, DH54_RS16570, DH54_RS10720, DH54_RS10465, DH54_RS13280, 931439.3.1929_13.peg, 931439.3.850_13.peg